One subsystem of G61_carveme (liaochen1988/Deep_learning_metabolomics_Sergei), a genome-scale metabolic model of an organism or community that the file does not name: 43 reactions and 1 gene.
The model file names no subsystems; reactions are grouped by the subsystem or pathway that their identifiers have in BiGG, VMH, KEGG or MetaCyc, so a group may be only a fragment of its pathway.

- L-alanine-D-glutamate-meso-2,6-diaminoheptanedioate-D-alanine [extracellular space] ⇌ L-alanine-D-glutamate-meso-2,6-diaminoheptanedioate-D-alanine [periplasm]. LalaDgluMdapDala (pentapeptide) transport via diffusion (extracellular to periplasm), no gene assigned.
- Adenine [extracellular space] ⇌ Adenine [periplasm]. Adenine transport via diffusion (extracellular to periplasm), no gene assigned.
- D-Alanyl-D-alanine [extracellular space] ⇌ D-Alanyl-D-alanine [periplasm]. D-alanyl-D-alanine (DalaDala) transport via diffusion (extracellular to periplasm), no gene assigned.
- L-Alanine [extracellular space] ⇌ L-Alanine [periplasm]. L-alanine transport via diffusion (extracellular to periplasm), no gene assigned.
- L-Arabinose [extracellular space] ⇌ L-Arabinose [periplasm]. L-arabinose transport via diffusion (extracellular to periplasm), no gene assigned.
- L-Asparagine [extracellular space] ⇌ L-Asparagine [periplasm]. L-asparagine transport via diffusion (extracellular to periplasm), no gene assigned.
- Beta-Alanine [extracellular space] ⇌ Beta-Alanine [periplasm]. Beta-alanine transport via diffusion (extracellular to periplasm), no gene assigned.
- Calcium [extracellular space] ⇌ Calcium [periplasm]. Calcium (Ca+2) transport via diffusion (extracellular to periplasm) (EC 3.6.3.8), no gene assigned.
- Cadmium [extracellular space] ⇌ Cadmium [periplasm]. Cadmium (Cd+2) transport via diffusion (extracellular to periplasm), no gene assigned.
- Cys Gly [extracellular space] ⇌ Cys Gly [periplasm]. L-Cysteinylglycine transport via diffusion (extracellular to periplasm), no gene assigned.
- CO2 [extracellular space] ⇌ CO2 [periplasm]. CO2 transport via diffusion (extracellular to periplasm), spontaneous (no gene).
- Co2+ [extracellular space] ⇌ Co2+ [periplasm]. Cobalt (Co+2) transport via diffusion (extracellular to periplasm), no gene assigned.
- Copper [extracellular space] ⇌ Copper [periplasm]. Copper (Cu+2) transport via diffusion (extracellular to periplasm), no gene assigned.
- D Arabinose [extracellular space] ⇌ D Arabinose [periplasm]. D-arabinose transport via diffusion (extracellular to periplasm), no gene assigned.
- D-Serine [extracellular space] ⇌ D-Serine [periplasm]. D-serine transport via diffusion (extracellular to periplasm), no gene assigned.
- Sn-Glycero-3-phosphoethanolamine [extracellular space] ⇌ Sn-Glycero-3-phosphoethanolamine [periplasm]. Glycero-3-phosphoethanolamine transport via diffusion (extracellular to periplasm), no gene assigned.
- Glycerophosphoserine [extracellular space] ⇌ Glycerophosphoserine [periplasm]. Glycerophosphserine transport via diffusion (extracellular to periplasm), no gene assigned.
- D-Galactose [extracellular space] ⇌ D-Galactose [periplasm]. D-galactose transport via diffusion (extracellular to periplasm), no gene assigned.
- L-Glutamine [extracellular space] ⇌ L-Glutamine [periplasm]. L-glutamine transport via diffusion (extracellular to periplasm), no gene assigned.
- Glycine [extracellular space] ⇌ Glycine [periplasm]. Glycine transport via diffusion (extracellular to periplasm), no gene assigned.
- H2O [extracellular space] ⇌ H2O [periplasm]. H2O transport via diffusion (extracellular to periplasm), spontaneous (no gene).
- L-Histidine [extracellular space] ⇌ L-Histidine [periplasm]. L-histidine transport via diffusion (extracellular to periplasm), no gene assigned.
- L-Isoleucine [extracellular space] ⇌ L-Isoleucine [periplasm]. L-isoleucine transport via diffusion (extracellular to periplasm), no gene assigned.
- Potassium [extracellular space] ⇌ Potassium [periplasm]. Potassium transport via diffusion (extracellular to periplasm), no gene assigned.
- D-Methionine [extracellular space] ⇌ D-Methionine [periplasm]. D-methionine transport via diffusion (extracellular to periplasm), no gene assigned.
- L-Methionine [extracellular space] ⇌ L-Methionine [periplasm]. L-methionine transport via diffusion (extracellular to periplasm), no gene assigned.
- Magnesium [extracellular space] ⇌ Magnesium [periplasm]. Magnesium (Mg+2) transport via diffusion (extracellular to periplasm), no gene assigned.
- S-Methyl-L-methionine [extracellular space] ⇌ S-Methyl-L-methionine [periplasm]. S-methyl-L-methionine transport via diffusion (extracellular to periplasm), no gene assigned.
- Ammonium [extracellular space] ⇌ Ammonium [periplasm]. Ammonia transport via diffusion (extracellular to periplasm), spontaneous (no gene).
- Nickel [extracellular space] ⇌ Nickel [periplasm]. Nickel transport via diffusion (extracellular to periplasm), no gene assigned.
- Nitrite [extracellular space] ⇌ Nitrite [periplasm]. Nitrite transport via diffusion (extracellular to periplasm), no gene assigned.
- O2 [extracellular space] ⇌ O2 [periplasm]. Oxygen transport via diffusion (extracellular to periplasm), spontaneous (no gene).
- Phosphonate [extracellular space] ⇌ Phosphonate [periplasm]. Phosphonate transport via diffusion (extracellular to periplasm), no gene assigned.
- D-Ribose [extracellular space] ⇌ D-Ribose [periplasm]. Ribose transport via diffusion (extracellular to periplasm), no gene assigned.
- Sulfite [extracellular space] ⇌ Sulfite [periplasm]. Sulfite transport via diffusion (extracellular to periplasm), no gene assigned.
- Sucrose [extracellular space] ⇌ Sucrose [periplasm]. Sucrose transport transport via diffusion (extracellular to periplasm), no gene assigned.
- Sucrose [periplasm] → Sucrose [cytosol]. Sucrose transport via permease, encoded by GCOGNHGI_00331.
- Tetrathionate [extracellular space] ⇌ Tetrathionate [periplasm]. Tetrathionate transport via diffusion extracellular to periplasm, no gene assigned.
- Thiamin [extracellular space] ⇌ Thiamin [periplasm]. Thiamine transport via diffusion (extracellular to periplasm), no gene assigned.
- L-Threonine [extracellular space] ⇌ L-Threonine [periplasm]. L-threonine transport via diffusion (extracellular to periplasm), no gene assigned.
- L-Tryptophan [extracellular space] ⇌ L-Tryptophan [periplasm]. L-tryptophan transport via diffusion (extracellular to periplasm), no gene assigned.
- L-Tyrosine [extracellular space] ⇌ L-Tyrosine [periplasm]. L-tyrosine transport via diffusion (extracellular to periplasm), no gene assigned.
- L-Valine [extracellular space] ⇌ L-Valine [periplasm]. L-valine transport via diffusion (extracellular to periplasm), no gene assigned.

Subsystem: Transport, Outer Membrane Porin